Path2Models BMID000000142410: Nicotinate and nicotinamide metabolism
Organism: Corynebacterium glutamicum (strain ATCC 13032 / K051)
14 reactions and 10 genes.
The model assigns no subsystems; reactions are grouped by the KEGG pathway of their KEGG reaction, so a group may be only a fragment of its pathway. Arrows are two-way because the pipeline did not curate directions.

1. glycerone phosphate:iminosuccinate alkyltransferase (cyclizing), EC 2.5.1.72
   Iminoaspartate + glycerone phosphate ⇌ 2 H2O + quinolinate(2-) + phosphate  (intracellular)
   Genes: WA5_1024
   KEGG R04292

2. Nicotinate-nucleotide:pyrophosphate phosphoribosyltransferase (carboxylating), EC 2.4.2.19
   2 H(+) + 5-phosphoribosyl diphosphate + quinolinate(2-) ⇌ diphosphate(3-) + CO(2) + nicotinate beta-D-ribonucleotide  (intracellular)
   Genes: WA5_1023
   KEGG R03348

3. Deamino-NAD+ nucleotidohydrolase, EC 3.6.1.22, 3.6.1.9
   H2O + deamido-NAD(2-) ⇌ 2 H(+) + AMP + nicotinate beta-D-ribonucleotide  (intracellular)
   Genes: WA5_0744
   KEGG R03004

4. Nicotinate D-ribonucleotide phosphohydrolase, EC 3.1.3.5
   nicotinate beta-D-ribonucleotide + H2O ⇌ beta-D-ribosylnicotinate + phosphate  (intracellular)
   Genes: WA5_0021 or WA5_0322
   KEGG R03346

5. ATP:nicotinamide-nucleotide adenylyltransferase, EC 2.7.7.1, 2.7.7.18
   H(+) + nicotinate beta-D-ribonucleotide + ATP ⇌ diphosphate(3-) + deamido-NAD(2-)  (intracellular)
   Genes: WA5_2270
   KEGG R03005

6. deamido-NAD+:ammonia ligase (AMP-forming), EC 6.3.1.5, 6.3.5.1
   H(+) + diphosphate(3-) + AMP + NAD(+) ⇌ NH4(+) + ATP + deamido-NAD(2-)  (intracellular)
   Genes: WA5_2446
   KEGG R00189

7. Deamido-NAD+:L-glutamine amido-ligase (AMP-forming), EC 6.3.1.5, 6.3.5.1
   H2O + ATP + deamido-NAD(2-) + L-glutamine zwitterion ⇌ H(+) + diphosphate(3-) + AMP + NAD(+) + L-glutamate  (intracellular)
   Genes: WA5_2446
   KEGG R00257

8. NAD+ phosphohydrolase, EC 3.6.1.22, 3.6.1.9, 6.5.1.2
   H2O + NAD(+) ⇌ 2 H(+) + AMP + beta-nicotinamide D-ribonucleotide  (intracellular)
   Genes: WA5_0744
   KEGG R00103

9. ATP:nicotinamide-nucleotide adenylyltransferase, EC 2.7.7.1, 2.7.7.18
   H(+) + ATP + beta-nicotinamide D-ribonucleotide ⇌ diphosphate(3-) + NAD(+)  (intracellular)
   Genes: WA5_2270
   KEGG R00137

10. ATP:NAD+ 2'-phosphotransferase, EC 2.7.1.23
   H(+) + NADP(+) + ADP ⇌ ATP + NAD(+)  (intracellular)
   Genes: WA5_1358
   KEGG R00104

11. NADPH:NAD+ oxidoreductase, EC 1.6.1.1, 1.6.1.2
   NADPH + NAD(+) ⇌ NADH(2-) + NADP(+)  (intracellular)
   Genes: WA5_1358
   KEGG R00112

12. Nicotinate D-ribonucleotide:diphosphate phosphoribosyltransferase, EC 2.4.2.11
   H(+) + nicotinate + 5-phosphoribosyl diphosphate ⇌ diphosphate(3-) + nicotinate beta-D-ribonucleotide  (intracellular)
   Genes: WA5_2431
   KEGG R01724

13. Nicotinamide ribonucleotide phosphohydrolase, EC 3.1.3.5
   H2O + beta-nicotinamide D-ribonucleotide ⇌ beta-nicotinamide D-riboside + phosphate  (intracellular)
   Genes: WA5_0021 or WA5_0322
   KEGG R02323

14. Nicotinamide amidohydrolase, EC 3.5.1.19
   H2O + nicotinamide ⇌ NH4(+) + nicotinate  (intracellular)
   Genes: WA5_2401
   KEGG R01268

Genes: WA5_0744, WA5_1024, WA5_1023, WA5_0021, WA5_0322, WA5_2270, WA5_2446, WA5_2431, WA5_2401, WA5_1358